One subsystem of 1496.3081.PATRIC.KEGGprot.bhi (csbl/cdifficile_diet_interactions), a genome-scale metabolic model of an organism or community that the file does not name: 15 reactions and 16 genes.
The model file names no subsystems; reactions are grouped by the subsystem or pathway that their identifiers have in BiGG, VMH, KEGG or MetaCyc, so a group may be only a fragment of its pathway.
Identifiers like cdf:CD630_07940 are KEGG genes, often of other species, which seem to stand in for this genome's matching genes.

1. Nad(+) Synthetase, EC 6.3.1.5, 6.3.5.1
   Deamido-NAD + ATP + NH3 => NAD + PPi + AMP + 2 H+  (cytosol)
   Genes: cdf:CD630_07940

2. Rxnbwi-19.X, EC 2.7.1.23
   ATP + NAD <=> NADP + ADP + H+  (cytosol)
   Genes: cdf:CD630_10490

3. L-Aspartate Oxidase, EC 1.4.3.16
   O2 + L-Aspartate => Iminoaspartate + H2O2  (cytosol)
   Genes: cdf:CD630_23710

4. Quinolinate Synthase, EC 2.5.1.72
   Glycerone-phosphate + Iminoaspartate => 2 H2O + Phosphate + H+ + Quinolinate  (cytosol)
   Genes: cdf:CD630_23720

5. Nicotinate Phosphoribosyltransferase, EC 2.4.2.11
   Nicotinate ribonucleotide + PPi <=> Niacin + PRPP  (cytosol)
   Genes: aaxa:NCTC10138_01451 or cdf:CD630_35430

6. Nicotinate D-ribonucleoside:orthophosphate ribosyltransferase, EC 2.4.2.1
   Nicotinate D-ribonucleoside + Phosphate <=> H+ + Niacin + Ribose 1-phosphate  (cytosol)
   Genes: ols:Olsu_1422 or cdc:CD196_1084

7. Nicotinamidase, EC 3.5.1.19, 3.5.1.4
   H2O + Nicotinamide <=> NH3 + Niacin  (cytosol)
   Genes: fia:NA23_04480

8. nicotinate:NADP+ 6-oxidoreductase (hydroxylating), EC 1.17.1.5
   H2O + NADP + Niacin <=> 6-Hydroxynicotinate + NADPH + H+  (cytosol)
   Genes: dor:Desor_1381

9. N-Ribosylnicotinamide:orthophosphate ribosyltransferase, EC 2.4.2.1
   Phosphate + N-Ribosylnicotinamide <=> H+ + Nicotinamide + Ribose 1-phosphate  (cytosol)
   Genes: ols:Olsu_1422 or cdc:CD196_1084

10. N-ribosylnicotinamide ribohydrolase, EC 3.2.2.-, 3.2.2.1
   N-Ribosylnicotinamide + H2O => Nicotinamide + beta-D-Ribofuranose + H+  (cytosol)
   Genes: cdc:CD196_1605

11. ATP:N-ribosylnicotinamide 5'-phosphotransferase, EC 2.7.1.22
   ATP + N-Ribosylnicotinamide <=> Nicotinamide ribonucleotide + ADP + H+  (cytosol)
   Genes: smf:Smon_0517

12. Nicotinamide ribonucleotide phosphohydrolase, EC 3.1.3.5
   H2O + Nicotinamide ribonucleotide <=> Phosphate + N-Ribosylnicotinamide  (cytosol)
   Genes: cdf:CD630_25370 or pdh:B9T62_01610 or caqu:CAQU_08040

13. Nicotinamide-D-ribonucleotide amidohydrolase, EC 3.5.1.42
   H2O + Nicotinamide ribonucleotide <=> NH3 + Nicotinate ribonucleotide  (cytosol)
   Genes: cdf:CD630_14090

14. Nicotinate D-ribonucleotide phosphohydrolase, EC 3.1.3.5
   H2O + Nicotinate ribonucleotide => Phosphate + Nicotinate D-ribonucleoside  (cytosol)
   Genes: cdf:CD630_25370 or pdh:B9T62_01610 or caqu:CAQU_08040

15. ATP:nicotinamide-nucleotide adenylyltransferase, EC 2.7.7.1, 2.7.7.18
   ATP + Nicotinamide ribonucleotide <=> NAD + PPi  (cytosol)

Subsystem: Nicotinate and nicotinamide metabolism